One subsystem of AGORA 1.03 Prevotella nanceiensis DSM 19126, a genome-scale metabolic model of Prevotella nanceiensis DSM 19126: 4 reactions and 1 gene.

- LL-2,6-Diaminoheptanedioate + 2-Oxoglutarate <=> L-glutamate(1-) + H2O + H+ + 2,3,4,5-Tetrahydrodipicolinate in the cytosol. L,L-diaminopimelate aminotransferase, no gene assigned.
- N2-Acetyl-L-aminoadipyl-delta-phosphate + NADPH => N2-Acetyl-L-aminoadipate semialdehyde + NADP+ + phosphate in the cytosol. Lysine biosynthesis AAA pathway 2/AcetylCoA to Lysine, encoded by g.29667.CDS.2203.
- LL-2,6-Diaminoheptanedioate <=> meso-2,6-Diaminoheptanedioate in the cytosol. diaminopimelate epimerase (EC 5.1.1.7), no gene assigned.
- L-2-Amino-6-oxopimelate => H2O + H+ + 2,3,4,5-Tetrahydrodipicolinate in the cytosol. L-2-Amino-6-oxopimelate conversion to 2,3,4,5-Tetrahydrodipicolinate (spontaneous), encoded by unknown gene.

Subsystem: Lysine metabolism